One subsystem of Pseudomonas putida GB-1 SEED model (ModelSEED/ProjectNotebooks), a genome-scale metabolic model of Pseudomonas putida: 7 reactions and 8 genes.

reaction | equation | compartment | EC | gene rule | PMID
L-threonine-O-3-phosphate carboxy-lyase | H+ + L-Threonine phosphate -> CO2 + (R)-1-Aminopropan-2-yl phosphate | cytosol | 4.1.1.81 | peg.1266 | -
Nicotinate-nucleotide:dimethylbenzimidazole | Nicotinate ribonucleotide + Dimethylbenzimidazole <-> H+ + Niacin + alpha-Ribazole 5'-phosphate | cytosol | 2.4.2.21 | peg.1269 | -
alpha-ribazole 5-phosphate phosphatase | H2O + alpha-Ribazole 5'-phosphate -> Phosphate + H+ + alpha-Ribazole | cytosol | 3.1.3.73 | peg.1270 | -
Adenosylcobalamin 5'-phosphate synthase | alpha-Ribazole + Adenosylcobinamide-GDP <-> GMP + Calomide | cytosol | 2.7.8.26 | peg.1271 | -
ATP:cob(I)yrinic acid-a,c-diamide Cobeta-adenosyltransferase | ATP + Cob(I)yrinate diamide <-> Triphosphate + Adenosyl cobyrinate diamide | cytosol | 2.5.1.17 | (peg.1262) or (peg.4470) | -
adenosylcobyric acid synthase (glutamine-hydrolysing) | 4 H2O + 4 ATP + 4 L-Glutamine + Adenosyl cobyrinate diamide <-> 4 ADP + 4 Phosphate + 4 L-Glutamate + 4 H+ + Adenosylcobyric acid | cytosol | 6.3.5.10 | peg.1267 | -
Adenosyl cobinamide phosphate guanyltransferase | GTP + H+ + Adenosyl cobinamide phosphate <-> PPi + Adenosylcobinamide-GDP | cytosol | 2.7.7.62 | peg.1268 | -

Genes: peg.1270, peg.1266, peg.1269, peg.1262, peg.4470, peg.1271, peg.1268, peg.1267

Subsystem: Cobalamin synthesis